One subsystem of blankName (saracardoso/Metabolic_Models), a genome-scale metabolic model of Homo sapiens: 57 reactions and 31 genes.

- acetoacetyl-CoA + acetyl-CoA + H2O → CoA + H+ + HMG-CoA in the cytosol. MAR01437 (EC 2.3.3.10), encoded by HMGCS1. PMID 7913309, 11087424, 11108725, 1358203, 7893153.
- (R)-5-diphosphomevalonate + ATP → ADP + CO2 + isopentenyl-pPP + Pi in the cytosol. MAR01451 (EC 4.1.1.33), encoded by MVD. PMID 8626466, 11108725, 12121718, 12520181, 12736493, 12913254, 14972328, 15467276, 17180682, 8626466, 9375384.
- dimethylallyl-PP + isopentenyl-pPP → geranyl-PP + PPi in the cytosol. MAR01457 (EC 2.5.1.1, 2.5.1.10, 2.5.1.29), encoded by GGPS1 or FDPS. PMID 10026212, 9741684, 16684881, 11108725, 12121718, 17180682, 7295734, 8119922, 8188698.
- geranyl-PP + isopentenyl-pPP → farnesyl-PP + PPi in the cytosol. MAR01460 (EC 2.5.1.1, 2.5.1.10, 2.5.1.29), encoded by GGPS1 or FDPS. PMID 10026212, 9741684, 16684881, 11108725, 12121718, 17180682, 7295734, 8119922, 8188698.
- H+ + NADH + O2 + provitamin D3 → 27alpha-hydroxy-7-dehydrocholesterol + H2O + NAD+ in the cytosol. MAR01531 (EC 1.14.13.15), encoded by CYP27A1. PMID 11254748, 12581873.
- H+ + NADPH + zymosterol → cholestenol + NADP+ in the cytosol. MAR01570 (EC 1.3.1.72), encoded by DHCR24. PMID 12162789, 9291139, 9638657.
- HMG-CoA → acetoacetate + acetyl-CoA in the mitochondria. MAR01577 (EC 4.1.3.4), encoded by HMGCL or HMGCLL1. PMID 8440722, 164460, 8440722.
- acetoacetate + ATP + CoA → acetoacetyl-CoA + AMP + PPi in the mitochondria. MAR01576 (EC 6.2.1.16), encoded by AACS. PMID 4073493. Closed in the default model.
- acetoacetyl-CoA + CoA ⇌ 2 acetyl-CoA in the peroxisome. MAR03105 (EC 2.3.1.9), encoded by ACAT2. PMID 10064897, 10806397, 1121274, 11330060, 15733928, 1679347, 16927236, 17236799, 1735445, 1979337, 3194209, 6131897, 6378901, 7911016, 8241273.
- 2 H+ + HMG-CoA + 2 NADPH → (R)-mevalonate + CoA + 2 NADP+ in the peroxisome. MAR04630 (EC 1.1.1.34), encoded by HMGCR. PMID 10698924, 11108725, 12454262, 3745272, 3883347. Closed in the default model.
- (R)-mevalonate + ATP → ADP + H+ + (R)-5-phosphomevalonate in the peroxisome. Mevalonate Kinase (ATP) (EC 2.7.1.36), encoded by MVK. PMID 11111079.
- ATP + (R)-5-phosphomevalonate → ADP + (R)-5-diphosphomevalonate in the peroxisome. Phosphomevalonate Kinase (EC 2.7.4.2), encoded by PMVK. PMID 11111079.
- ATP + (R)-5-diphosphomevalonate → ADP + CO2 + isopentenyl-pPP + Pi in the peroxisome. Diphosphomevalonate Decarboxylase (EC 4.1.1.33), encoded by MVD. PMID 8188698.
- isopentenyl-pPP + dimethylallyl-PP → PPi + geranyl-PP in the peroxisome. Dimethylallyltranstransferase (EC 2.5.1.1), encoded by FDPS. PMID 8188698.
- isopentenyl-pPP + geranyl-PP → PPi + farnesyl-PP in the peroxisome. Geranyltranstransferase (EC 2.5.1.10), encoded by FDPS. PMID 8188698.
- isopentenyl-pPP ⇌ dimethylallyl-PP in the peroxisome. Isopentenyl-Diphosphate D-Isomerase (EC 5.3.3.2), encoded by IDI1 or IDI2. PMID 11111079.
- HMG-CoA → acetyl-CoA + acetoacetate in the peroxisome. Hydroxymethylglutaryl Coenzyme A Lyase (EC 4.1.3.4), encoded by HMGCL. PMID 11111079.
- 2 H+ + lanosterol + 3 NADPH + 3 O2 → 4,4-dimethyl-5alpha-cholesta-8,14,24-trien-3beta-ol + formate + 4 H2O + 3 NADP+ in the cytosol. Cytochrome P450 Lanosterol 14-Alpha-Demethylase (NADP) (EC 1.14.14.1), encoded by CYP4F8. PMID 10405341. Closed in the default model.
- cholesterol + H+ + NADPH + O2 → H2O + NADP+ + 20-hydroxycholesterol in the mitochondria. Cholesterol Monooxygenase, no gene assigned. PMID 1525048. Closed in the default model.
- H+ + NADPH + 2 farnesyl-PP → NADP+ + 2 PPi + squalene in the endoplasmic reticulum. Squalene Synthase (EC 2.5.1.21), encoded by FDFT1. PMID 1318747.
- H+ + NADPH + O2 + squalene → H2O + NADP+ + squalene 2,3-oxide in the endoplasmic reticulum. Squalene Epoxidase, Endoplasmic Reticular (NADP) (EC 1.14.99.7), encoded by SQLE. PMID 1964954.
- squalene 2,3-oxide → lanosterol in the endoplasmic reticulum. Lanosterol Synthase (EC 5.4.99.7), encoded by LSS. PMID 17925399, 17925400, 18830876, 18830877.
- 2 H+ + 3 NADPH + 3 O2 + lanosterol → formate + 4 H2O + 3 NADP+ + 4,4-dimethyl-5alpha-cholesta-8,14,24-trien-3beta-ol in the endoplasmic reticulum. Lanosterol, NADPH:Oxygen Oxidoreductase (14-Methyl Cleaving) (EC 1.14.13.70), encoded by CYP51A1. PMID 11969204, 7946524.
- H+ + NADPH + 4,4-dimethyl-5alpha-cholesta-8,14,24-trien-3beta-ol → NADP+ + 14-demethyllanosterol in the endoplasmic reticulum. C-14 Sterol Reductase (EC 1.3.1.70), encoded by TM7SF2. PMID 16784888.
- 3 H+ + 3 NADPH + 3 O2 + 14-demethyllanosterol → 4 H2O + 3 NADP+ + 4alpha-carboxy-4beta-methyl-5alpha-cholesta-8,24-dien-3beta-ol in the endoplasmic reticulum. C-4 Sterol Methyl Oxidase (4, 4-Dimethylzymosterol) (EC 4.2.1.17), encoded by MSMO1.
- NADP+ + 4alpha-carboxy-4beta-methyl-5alpha-cholesta-8,24-dien-3beta-ol → CO2 + H+ + NADPH + 3-keto-4-methylzymosterol in the endoplasmic reticulum. C-3 Sterol Dehydrogenase (4-Methylzymosterol), encoded by NSDHL. PMID 10710235, 14506130.
- NADP+ + O2 + 3-keto-4-methylzymosterol → CO2 + H+ + NADPH + Zymosterol Intermediate 2 in the endoplasmic reticulum. C-4 Methyl Sterol Oxidase, encoded by NSDHL.
- H+ + NADPH + Zymosterol Intermediate 2 → NADP+ + zymosterol in the endoplasmic reticulum. C-3 Sterol Keto Reductase (Zymosterol) (EC 4.2.1.17), encoded by HSD17B4. PMID 12829805.
- zymosterol → 5alpha-cholesta-7,24-dien-3beta-ol in the endoplasmic reticulum. 3-Beta-Hydroxysteroid-Delta (8), Delta (7)-Isomerase (EC 5.3.3.5), encoded by EBP. PMID 10391219.
- H+ + NADPH + O2 + 5alpha-cholesta-7,24-dien-3beta-ol → 2 H2O + NADP+ + 7-dehydrodesmosterol in the endoplasmic reticulum. Lathosterol Oxidase (EC 1.3.3.2), encoded by SC5D. PMID 10344195.
- H+ + NADPH + 7-dehydrodesmosterol → NADP+ + desmosterol in the endoplasmic reticulum. 7-Dehydrocholesterol Reductase (EC 1.3.1.21), encoded by DHCR7. PMID 9465114.
- FADH2 + desmosterol → cholesterol + FAD in the endoplasmic reticulum. 24-Dehydrocholesterol Reductase [Precursor] (EC 2.3.1.42), encoded by DHCR24. PMID 17984220, 19520779, 19520780.
- H+ + NADPH + desmosterol → cholesterol + NADP+ in the endoplasmic reticulum. Desmosterol Reductase, encoded by DHCR24. PMID 17015489, 18216769, 6833883, 11229876.
- NADP+ + lathosterol ⇌ H+ + NADPH + 5alpha-cholesta-7,24-dien-3beta-ol in the endoplasmic reticulum. Lanosterol D24-Reductase (EC 1.3.1.72), encoded by DHCR24. PMID 7946524.
- H+ + NADPH + zymosterol ⇌ NADP+ + cholestenol in the endoplasmic reticulum. Delta24-Sterol Reductase (EC 1.3.1.72), encoded by DHCR24. PMID 12162789, 9291139, 9638657.
- cholestenol → lathosterol in the endoplasmic reticulum. 3-Beta-Hydroxysteroid-Delta (8), Delta (7)-Isomerase (EC 5.3.3.5), encoded by EBP. PMID 10391219.
- H+ + NADPH + O2 + lathosterol → 2 H2O + NADP+ + provitamin D3 in the endoplasmic reticulum. Lathosterol Oxidase (EC 1.3.3.2), encoded by SC5D or CYP7A1. PMID 10344195.
- H+ + NADPH + provitamin D3 → cholesterol + NADP+ in the endoplasmic reticulum. 7-Dehydrocholesterol Reductase (EC 1.3.1.21), encoded by DHCR7. PMID 15670717.
- lathosterol ⇌ cholestenol in the endoplasmic reticulum. 5Alpha-Cholest-7-En-3Beta-Ol Delta7-Delta8-Isomerase (EC 5.3.3.5), encoded by EBP. PMID 12133002, 4475632, 5810070.
- NAD+ + O2 + 3-keto-4-methylzymosterol → CO2 + H+ + NADH + Zymosterol Intermediate 2 in the endoplasmic reticulum. C-4 Methyl Sterol Oxidase, encoded by MSMO1 or NSDHL.
- 3 H+ + NADP+ + 3-keto-4-methylzymosterol ⇌ NADPH + 4alpha-methylzymosterol in the endoplasmic reticulum. Hydroxysteroid (17-Beta) Dehydrogenase 7 (EC 1.1.1.270), encoded by HSD17B7. PMID 10544267, 12732193, 12829805.
- 2 H2O + 4alpha-methylzymosterol → CO2 + 6 H+ + zymosterol in the endoplasmic reticulum. Biosynthesis of Steroids Enzyme Catalyzed, no gene assigned. PMID 11108725.
- NAD+ + 4alpha-carboxy-4beta-methyl-5alpha-cholesta-8,24-dien-3beta-ol → CO2 + H+ + NADH + 3-keto-4-methylzymosterol in the endoplasmic reticulum. C-3 Sterol Dehydrogenase (4-Methylzymosterol), encoded by NSDHL. PMID 12829805.
- NADP+ + 14-demethyllanosterol ⇌ H+ + NADPH + 4,4-dimethyl-5alpha-cholesta-8,14,24-trien-3beta-ol in the endoplasmic reticulum. 4, 4-Dimethyl-5A-Cholesta-8, 24-Dien-3B-Ol:NADP+ D14-Oxidoreductase (EC 1.3.1.70), encoded by TM7SF2. PMID 11969204, 7946524.
- H+ + NADPH + 2 O2 + 14-demethyllanosterol → 2 H2O + NADP+ + 4alpha-carboxy-4beta-methyl-5alpha-cholesta-8,24-dien-3beta-ol in the endoplasmic reticulum. Methylsterol Monooxygenase (EC 1.14.13.72), no gene assigned. PMID 14653780, 6299366, 7430141.
- H+ + NADPH + presqualene-PP ⇌ NADP+ + PPi + squalene in the endoplasmic reticulum. Presqualene Diphosphate:Farnesyl-Diphosphate Farnesyltransferase (EC 2.5.1.21), encoded by FDFT1. PMID 10449533, 1527001, 7864626, 8509416.
- 2 farnesyl-PP ⇌ PPi + presqualene-PP in the endoplasmic reticulum. Farnesyl-Diphosphate:Farnesyl-Diphosphate Farnesyltransferase (EC 2.5.1.21), encoded by FDFT1. PMID 11108725, 1527001, 17180682, 7864626, 8509416.
- 3 24,25-dihydrolanosterol + CO2 ⇌ 2 H2O + 3 4,4-Dimethylcholesta-8(9),14-Dien-3Beta-Ol + 4 One Carbon Unit in the cytosol. RE3180C, no gene assigned. PMID 11111101.
- H+ + NADPH + 4,4-Dimethylcholesta-8(9),14-Dien-3Beta-Ol ⇌ 4,4-dimethyl-5alpha-cholesta-8-en-3-beta-ol + NADP+ in the cytosol. Delta14-Sterol Reductase (EC 1.3.1.70), encoded by TM7SF2. PMID 11111101.
- CO2 + 3 lanosterol → 3 4,4-dimethyl-5alpha-cholesta-8,14,24-trien-3beta-ol + 2 H2O + 4 One Carbon Unit in the cytosol. RE3181C, no gene assigned. PMID 11111101.
- H2O + 1-Gamma-Linolenoyl-Cholesterol, Cholesterol-Ester (18:3, Delta 6, 9, 12) → cholesterol + gamma-linolenate + H+ in the lysosome. Hydrolysis of 1-Gamma-Linolenoyl-Cholesterol, Cholesterol-Ester (18:3, Delta 6, 9, 12) (EC 3.1.1.13), encoded by LIPA or CEL. PMID 377822. Closed in the default model.
- H2O + 1-Linoleoyl-Cholesterol, Cholesterol-Ester (18:2, Delta 9, 12) → cholesterol + H+ + linoleate in the lysosome. Hydrolysis of 1-Linoleoyl-Cholesterol, Cholesterol-Ester (18:2, Delta 9, 12) (EC 3.1.1.13), encoded by LIPA or CEL. PMID 377822. Closed in the default model.
- H2O + 1-Vaccenoyl-Cholesterol, Cholesterol-Ester (18:1, Delta 11) → cholesterol + cis-vaccenic acid + H+ in the lysosome. Hydrolysis of 1-Vaccenoyl-Cholesterol, Cholesterol-Ester (18:1, Delta 11) (EC 3.1.1.13), encoded by LIPA or CEL. PMID 377822. Closed in the default model.
- H2O + 1-Timnodnoyl-Cholesterol, Cholesterol-Ester (20:5, Delta 5,8,11,14,17) → cholesterol + EPA + H+ in the lysosome. Hydrolysis of 1-Timnodnoyl-Cholesterol, Cholesterol-Ester (20:5, Delta 5, 8, 11, 14, 17) (EC 3.1.1.13), encoded by LIPA or CEL. PMID 377822. Closed in the default model.
- H2O + Cholesteryl Arachidonate, Cholesterol-Ester (20:4, Delta 5,8,11,14) → arachidonate + cholesterol + H+ in the lysosome. Hydrolysis of Cholesteryl Arachidonate, Cholesterol-Ester (20:4, Delta 5, 8, 11, 14) (EC 3.1.1.13), encoded by LIPA or CEL. PMID 377822. Closed in the default model.
- H2O + Cholesteryl Docosahexanoate, Cholesterol-Ester (22:6, Delta 4,7,10,13,16,19) → cholesterol + DHA + H+ in the lysosome. Hydrolysis of Cholesteryl Docosahexanoate, Cholesterol-Ester (22:6, Delta 4, 7, 10, 13, 16, 19) (EC 3.1.1.13), encoded by LIPA or CEL. PMID 377822. Closed in the default model.
- (R)-mevalonate + H+ → H2O + Mevalonate-Lactone in the cytosol. Formation of Mevalonate-Lactone, no gene assigned. PMID 11522061. Closed in the default model.

Subsystem: Cholesterol metabolism